One subsystem of NCI_H226 (SysBioChalmers/EnzymeConstrained_humanModels), a genome-scale metabolic model of Homo sapiens: 15 reactions and 19 genes.

- D-glucitol + NAD+ ⇌ fructose + H+ + NADH in the cytosol. HMR_4315 (EC 1.1.1.14), encoded by SORD.
- ATP + fructose → ADP + fructose-6-phosphate + H+ in the cytosol. HMR_4319 (EC 2.7.1.1), encoded by HKDC1 or HK1 or HK2. PMID 16906315, 7061426, 7150652, 8717435.
- ATP + fructose-6-phosphate → ADP + fructose-2,6-bisphosphate + H+ in the cytosol. HMR_4297 (EC 2.7.1.105), encoded by PFKFB2 or PFKFB3. PMID 7506254, 7688733.
- fructose-2,6-bisphosphate + H2O → fructose-6-phosphate + Pi in the cytosol. HMR_4706 (EC 3.1.3.46, 3.1.3.11), encoded by TIGAR or PFKFB2 or PFKFB3. PMID 11245921, 12379646, 15170386, 15581487, 16316985, 2837207.
- fructose-6-phosphate ⇌ mannose-6-phosphate in the cytosol. HMR_4383 (EC 5.3.1.8), encoded by MPI. PMID 10571009, 12231825, 15033941, 2085314, 7702210, 8381960.
- mannose-6-phosphate → mannose-1-phosphate in the cytosol. HMR_4385 (EC 5.4.2.8), encoded by POLR3H or PMM1 or ENSG00000140650. PMID 10593562, 12889654, 15361947.
- GDP + H+ + mannose-1-phosphate → GDP-mannose + Pi in the cytosol. HMR_4386 (EC 2.7.7.22, 2.7.7.13), encoded by GMPPA or RNF123 or GMPPB. PMID 13876695.
- GDP-mannose → GDP-4-dehydro-6-deoxy-D-mannose + H2O in the cytosol. HMR_4399 (EC 4.2.1.47), encoded by GMDS. PMID 9893952.
- GDP-4-dehydro-6-deoxy-D-mannose + H+ + NADH → GDP-L-fucose + NAD+ in the cytosol. HMR_4400 (EC 1.1.1.271), encoded by GFUS. PMID 10410995, 2428310, 9603974.
- GDP-L-fucose + PPi ⇌ GTP + H+ + L-fucose-1-phosphate in the cytosol. HMR_4401 (EC 2.7.7.30), encoded by FPGT. PMID 5646162, 6251080.
- 6-deoxy-L-galactose + ATP ⇌ ADP + H+ + L-fucose-1-phosphate in the cytosol. HMR_4402 (EC 2.7.1.52), encoded by FCSK. PMID 12056818, 12413479.
- GDP-4-dehydro-6-deoxy-D-mannose + H+ + NADPH → GDP-L-fucose + NADP+ in the cytosol. HMR_8768 (EC 1.1.1.271), encoded by GFUS.
- GTP + H+ + mannose-1-phosphate → GDP-mannose + PPi in the cytosol. HMR_4387 (EC 2.7.7.13), encoded by GMPPA or GMPPB. PMID 10025667, 8549746, 9451026.
- D-glucitol + NADP+ ⇌ glucose + H+ + NADPH in the cytosol. HMR_4316 (EC 1.1.1.21), encoded by AKR1B1.
- ATP + mannose → ADP + H+ + mannose-6-phosphate in the cytosol. HMR_4490 (EC 2.7.1.1), encoded by HKDC1 or HK1 or HK2. PMID 16906315, 7061426, 7150652, 8717435.

Genes: PFKFB2, PFKFB3, SORD, AKR1B1, HKDC1, HK1, HK2, MPI, POLR3H, PMM1, ENSG00000140650, GMPPA, RNF123, GMPPB, GMDS, GFUS, FPGT, FCSK, TIGAR

Subsystem: Fructose and mannose metabolism